Biosynthesis of secondary metabolites - Pipistrellus kuhlii (Kuhl's pipistrelle) (part 3 of 3)
KEGG pathway pkl01110
Organism: Pipistrellus kuhlii (Kuhl's pipistrelle) (Eukaryotes > Animals > Mammals > Chiroptera)
Derived from the reference map by orthology, which does not show that the pathway is active here.

Further reactions:
  2-Oxoadipate <=> Glutaryl-CoA. 2-Oxoadipate + CoA + NAD+ <=> Glutaryl-CoA + CO2 + NADH + H+ (R01933, EC 1.2.1.-). Catalysed by dihydrolipoyl dehydrogenase: DLD; 2-oxoglutarate dehydrogenase E2 component (dihydrolipoamide succinyltransferase): DLST; 2-oxoadipate dehydrogenase E1 component: DHTKD1 (118727229).
  Glutaryl-CoA <=> Crotonoyl-CoA. Glutaryl-CoA + Electron-transferring flavoprotein <=> Crotonoyl-CoA + Reduced electron-transferring flavoprotein + CO2 (R02488, EC 1.3.8.6). Catalysed by glutaryl-CoA dehydrogenase: GCDH (118710373).
  L-2-Aminoadipate 6-semialdehyde <=> N6-(L-1,3-Dicarboxypropyl)-L-lysine. N6-(L-1,3-Dicarboxypropyl)-L-lysine + NAD+ + H2O <=> L-Glutamate + L-2-Aminoadipate 6-semialdehyde + NADH + H+ (R02313, EC 1.5.1.9). Catalysed by alpha-aminoadipic semialdehyde synthase: AASS (118712123).
  N6-(L-1,3-Dicarboxypropyl)-L-lysine <=> L-Lysine. N6-(L-1,3-Dicarboxypropyl)-L-lysine + NADP+ + H2O <=> L-Lysine + 2-Oxoglutarate + NADPH + H+ (R00716, EC 1.5.1.8). Catalysed by alpha-aminoadipic semialdehyde synthase: AASS.
  L-2-Aminoadipate <=> L-2-Aminoadipate 6-semialdehyde. L-2-Aminoadipate 6-semialdehyde + NAD+ + H2O <=> L-2-Aminoadipate + NADH + H+ (R03102, EC 1.2.1.31). Catalysed by aldehyde dehydrogenase family 7 member A1: ALDH7A1.
  L-2-Aminoadipate <=> L-2-Aminoadipate 6-semialdehyde. L-2-Aminoadipate 6-semialdehyde + NADP+ + H2O <=> L-2-Aminoadipate + NADPH + H+ (R03103, EC 1.2.1.31). Catalysed by aldehyde dehydrogenase family 7 member A1: ALDH7A1.
  Cephalosporin C <=> (7R)-7-(5-Carboxy-5-oxopentanoyl)aminocephalosporinate. Cephalosporin C + H2O + Oxygen <=> (7R)-7-(5-Carboxy-5-oxopentanoyl)aminocephalosporinate + Ammonia + Hydrogen peroxide (R07400, EC 1.4.3.3). Catalysed by D-amino-acid oxidase: DAO (118725222).
  S-Adenosyl-L-methionine <=> S-Adenosylmethioninamine. S-Adenosyl-L-methionine + H+ <=> S-Adenosylmethioninamine + CO2 (R00178, EC 4.1.1.50). Catalysed by S-adenosylmethionine decarboxylase: AMD1 (118705624).
  L-Arginine <=> Urea + L-Ornithine. L-Arginine + H2O <=> L-Ornithine + Urea (R00551, EC 3.5.3.1). Catalysed by arginase: ARG1 (118705142), ARG2 (118716356).
  L-Arginine <=> L-Citrulline. 2 L-Arginine + 4 Oxygen + 3 NADPH + 3 H+ <=> 2 Nitric oxide + 2 L-Citrulline + 3 NADP+ + 4 H2O (R00557, EC 1.14.13.39). Catalysed by nitric-oxide synthase, brain: NOS1 (118725282); nitric-oxide synthase, inducible: NOS2 (118702516); nitric-oxide synthase, endothelial: NOS3 (118704763).
  L-Arginine <=> Agmatine. L-Arginine <=> Agmatine + CO2 (R00566, EC 4.1.1.19). Catalysed by arginine decarboxylase: AZIN2 (118723183).
  Propanoyl-CoA <=> (S)-Methylmalonyl-CoA. ATP + Propanoyl-CoA + HCO3- <=> ADP + Orthophosphate + (S)-Methylmalonyl-CoA (R01859, EC 6.4.1.3). Catalysed by propionyl-CoA carboxylase alpha subunit: PCCA (118728277); propionyl-CoA carboxylase beta subunit: PCCB (118715310).
  Isocitrate <=> 2-Oxoglutarate. Isocitrate + NAD+ <=> 2-Oxoglutarate + CO2 + NADH + H+ (R00709, EC 1.1.1.41). Catalysed by isocitrate dehydrogenase (NAD+): IDH3B (118708208), IDH3G (118714709), IDH3A (118719739).
  Isocitrate <=> Oxalosuccinate. Isocitrate + NADP+ <=> Oxalosuccinate + NADPH + H+ (R01899, EC 1.1.1.42). Catalysed by isocitrate dehydrogenase: IDH2 (118706344), IDH1 (118709989).
  Oxalosuccinate <=> 2-Oxoglutarate. Oxalosuccinate <=> 2-Oxoglutarate + CO2 (R00268, EC 1.1.1.42). Catalysed by isocitrate dehydrogenase: IDH2, IDH1.
  (S)-Malate <=> Fumarate. (S)-Malate <=> Fumarate + H2O (R01082, EC 4.2.1.2). Catalysed by fumarate hydratase, class II: FH (118710308).
  D-Glucose 1-phosphate <=> alpha-D-Glucose 6-phosphate (R00959, EC 5.4.2.2). Catalysed by phosphoglucomutase: PGM1 (118723201); phosphoglucomutase / phosphopentomutase: PGM2 (118707869).
  alpha-D-Glucose 6-phosphate <=> beta-D-Glucose 6-phosphate (R02739, EC 5.3.1.9). Catalysed by glucose-6-phosphate isomerase: GPI (118720816).
  beta-D-Glucose 6-phosphate <=> D-Glucono-1,5-lactone 6-phosphate. beta-D-Glucose 6-phosphate + NADP+ <=> D-Glucono-1,5-lactone 6-phosphate + NADPH + H+ (R02736, EC 1.1.1.363, 1.1.1.49). Catalysed by glucose-6-phosphate 1-dehydrogenase: G6PD (118706401); hexose-6-phosphate dehydrogenase: H6PD (118731964).
  D-Glucono-1,5-lactone 6-phosphate <=> 6-Phospho-D-gluconate. D-Glucono-1,5-lactone 6-phosphate + H2O <=> 6-Phospho-D-gluconate (R02035, EC 3.1.1.31). Catalysed by 6-phosphogluconolactonase: PGLS (118725895); hexose-6-phosphate dehydrogenase: H6PD.
  6-Phospho-D-gluconate <=> D-Ribulose 5-phosphate. 6-Phospho-D-gluconate + NADP+ <=> D-Ribulose 5-phosphate + CO2 + NADPH + H+ (R01528, EC 1.1.1.44). Catalysed by 6-phosphogluconate dehydrogenase: PGD (118732050).
  6-Phospho-D-gluconate <=> D-Ribulose 5-phosphate. 6-Phospho-D-gluconate + NAD+ <=> D-Ribulose 5-phosphate + CO2 + NADH + H+ (R10221, EC 1.1.1.343). Catalysed by 6-phosphogluconate dehydrogenase: PGD.
  beta-D-Glucose 6-phosphate <=> D-Glucono-1,5-lactone 6-phosphate. beta-D-Glucose 6-phosphate + NAD+ <=> D-Glucono-1,5-lactone 6-phosphate + NADH + H+ (R10907, EC 1.1.1.363). Catalysed by glucose-6-phosphate 1-dehydrogenase: G6PD.
  alpha-D-Glucose 6-phosphate <=> beta-D-Fructose 6-phosphate (R02740, EC 5.3.1.9). Catalysed by glucose-6-phosphate isomerase: GPI.
  alpha-D-Glucose 6-phosphate <=> D-Fructose 6-phosphate (R13199, EC 5.3.1.9). Catalysed by glucose-6-phosphate isomerase: GPI.
  D-Glucose 1-phosphate <=> D-Glucose 6-phosphate (R08639, EC 5.4.2.2). Catalysed by phosphoglucomutase: PGM1.
  D-Glucose 6-phosphate <=> D-Glucose. ATP + D-Glucose <=> ADP + D-Glucose 6-phosphate (R00299, EC 2.7.1.1, 2.7.1.2). Catalysed by hexokinase: HK3 (118711850), HK2 (118717581), HKDC1 (118719161), HK1 (118719162); glucokinase: GCK (118717989).
  D-Glucono-1,5-lactone <=> D-Gluconic acid. D-Glucono-1,5-lactone + H2O <=> D-Gluconic acid (R01519, EC 3.1.1.17). Catalysed by gluconolactonase: RGN (118731781).
  D-Gluconic acid <=> 6-Phospho-D-gluconate. ATP + D-Gluconic acid <=> ADP + 6-Phospho-D-gluconate (R01737, EC 2.7.1.12). Catalysed by gluconokinase: IDNK (118716450).
  D-Glucose 6-phosphate <=> D-Glucose. D-Glucose 6-phosphate + H2O <=> D-Glucose + Orthophosphate (R00303, EC 3.1.3.9). Catalysed by glucose-6-phosphatase: G6PC2 (118709765), G6PC3 (118726338), G6PC1 (118726435).
  D-Glucose 6-phosphate <=> D-Fructose 6-phosphate (R00771, EC 5.3.1.9). Catalysed by glucose-6-phosphate isomerase: GPI.
  1D-myo-Inositol 3-phosphate <=> myo-Inositol. 1D-myo-Inositol 3-phosphate + H2O <=> myo-Inositol + Orthophosphate (R01187, EC 3.1.3.25). Catalysed by myo-inositol-1(or 4)-monophosphatase: IMPA2 (118707990), IMPA1 (118718456).
  Starch <=> D-Glucose 1-phosphate. Starch + Orthophosphate <=> Amylose + D-Glucose 1-phosphate (R02111, EC 2.4.1.1). Catalysed by glycogen phosphorylase: PYGB (118707465), PYGM (118714964), PYGL (118718362); glycogen debranching enzyme: AGL (118727490).
  Starch <=> Maltose + Dextrin. Starch <=> Dextrin + Maltose (R02112, EC 3.2.1.1). Catalysed by alpha-amylase: 118727173.
  Maltodextrin <=> Maltose. Maltodextrin + H2O <=> Maltose (R11262, EC 3.2.1.1). Catalysed by alpha-amylase: 118727173.
  alpha,alpha-Trehalose <=> D-Glucose. alpha,alpha-Trehalose + H2O <=> 2 D-Glucose (R00010, EC 3.2.1.28). Catalysed by alpha,alpha-trehalase: TREH (118710599).
  Succinate <=> Succinyl-CoA. GTP + Succinate + CoA <=> GDP + Orthophosphate + Succinyl-CoA (R00432, EC 6.2.1.4). Catalysed by succinyl-CoA synthetase alpha subunit: SUCLG1 (118717787); succinyl-CoA synthetase beta subunit: SUCLG2 (118715028), SUCLA2 (118729125).
  Succinate <=> Succinyl-CoA. ITP + Succinate + CoA <=> IDP + Orthophosphate + Succinyl-CoA (R00727, EC 6.2.1.4). Catalysed by succinyl-CoA synthetase alpha subunit: SUCLG1; succinyl-CoA synthetase beta subunit: SUCLG2, SUCLA2.
  Succinate <=> Fumarate. Quinone + Succinate <=> Hydroquinone + Fumarate (R02164, EC 1.3.5.1). Catalysed by succinate dehydrogenase (ubiquinone) flavoprotein subunit: SDHA (118703013); succinate dehydrogenase (ubiquinone) iron-sulfur subunit: SDHB (118723185); succinate dehydrogenase (ubiquinone) cytochrome b560 subunit: SDHC (118716881), 118717411; succinate dehydrogenase (ubiquinone) membrane anchor subunit: SDHD (118713049), 118730436.
  L-Threonine <=> 2-Oxobutanoate. L-Threonine <=> 2-Oxobutanoate + Ammonia (R00996, EC 4.3.1.19). Catalysed by L-serine/L-threonine ammonia-lyase: SDSL, SDS.
  Fe-coproporphyrin III <=> Coproporphyrin III. Fe-coproporphyrin III + 2 H+ <=> Coproporphyrin III + Fe2+ (R11329, EC 4.99.1.9). Catalysed by protoporphyrin/coproporphyrin ferrochelatase: FECH.
  Aminofructose 6-phosphate <=> Iminoerythrose 4-phosphate. Aminofructose 6-phosphate + D-Ribose 5-phosphate <=> Iminoerythrose 4-phosphate + Sedoheptulose 7-phosphate (R06590, EC 2.2.1.1). Catalysed by transketolase: TKTL1, TKTL2, TKT.
  Cadaverine <=> 5-Aminopentanal. Cadaverine + H2O + Oxygen <=> 5-Aminopentanal + Ammonia + Hydrogen peroxide (R06740, EC 1.4.3.21). Catalysed by primary-amine oxidase: AOC3, AOC2.
  AMP <=> ADP. ADP + H2O <=> AMP + Orthophosphate (R00122, EC 3.6.1.5). Catalysed by apyrase: ENTPD8, ENTPD3, ENTPD1.
  AMP <=> ADP. ATP + AMP <=> 2 ADP (R00127, EC 2.7.4.3). Catalysed by adenylate kinase: AK1 (118706663), AK8 (118708919), AK7 (118714110), AK5 (118722328), AK4 (118722421), AK2 (118722792); adenylate kinase: AK6 (118702661); adenylate/nucleoside-diphosphate kinase: AK9.
  AMP <=> IMP. AMP + H2O <=> IMP + Ammonia (R00181, EC 3.5.4.6). Catalysed by AMP deaminase: AMPD3 (118712442), AMPD2 (118727106), AMPD1 (118727450).
  IMP <=> 1-(5'-Phosphoribosyl)-5-formamido-4-imidazolecarboxamide. IMP + H2O <=> 1-(5'-Phosphoribosyl)-5-formamido-4-imidazolecarboxamide (R01127, EC 3.5.4.10). Catalysed by phosphoribosylaminoimidazolecarboxamide formyltransferase / IMP cyclohydrolase: ATIC (118709191).
  IMP <=> Xanthosine 5'-phosphate. IMP + NAD+ + H2O <=> Xanthosine 5'-phosphate + NADH + H+ (R01130, EC 1.1.1.205). Catalysed by IMP dehydrogenase: IMPDH1 (118712456), IMPDH2 (118715685).
  Xanthosine 5'-phosphate <=> Xanthine. Xanthosine 5'-phosphate + Diphosphate <=> Xanthine + 5-Phospho-alpha-D-ribose 1-diphosphate (R02142, EC 2.4.2.8). Catalysed by hypoxanthine phosphoribosyltransferase: 118712752, HPRT1 (118722050).
  Xanthosine 5'-phosphate <=> Xanthosine. Xanthosine 5'-phosphate + H2O <=> Xanthosine + Orthophosphate (R02719, EC 3.1.3.5). Catalysed by 5'-nucleotidase: NT5C (118704439), 118717066, NT5C2 (118718908), NT5C1A (118724052); 5'-nucleotidase: NT5E (118705319).
  Xanthosine <=> Xanthine. Xanthosine + Orthophosphate <=> Xanthine + alpha-D-Ribose 1-phosphate (R02297, EC 2.4.2.1). Catalysed by purine-nucleoside phosphorylase: PNP (118724284).
  AMP <=> ADP. Nucleoside triphosphate + AMP <=> NDP + ADP (R00333, EC 2.7.4.10). Catalysed by nucleoside-triphosphate--adenylate kinase: AK3 (118716547).
  L-Asparagine <=> L-Aspartate. L-Asparagine + H2O <=> L-Aspartate + Ammonia (R00485, EC 3.5.1.1). Catalysed by L-asparaginase / beta-aspartyl-peptidase: 118707048, ASRGL1 (118707207).
  Sulfate <=> Adenylyl sulfate. ATP + Sulfate <=> Diphosphate + Adenylyl sulfate (R00529, EC 2.7.7.4). Catalysed by 3'-phosphoadenosine 5'-phosphosulfate synthase: PAPSS1 (118703024), PAPSS2 (118719257).
  L-Asparagine <=> L-Aspartate. ATP + L-Aspartate + L-Glutamine + H2O <=> AMP + Diphosphate + L-Asparagine + L-Glutamate (R00578, EC 6.3.5.4). Catalysed by asparagine synthase (glutamine-hydrolysing): ASNS (118714262).
  N-Acetylornithine <=> L-Ornithine. N-Acetylornithine + H2O <=> Acetate + L-Ornithine (R00669, EC 3.5.1.14). Catalysed by aminoacylase: 118715612.
  (S)-Lactate <=> Pyruvate. (S)-Lactate + NAD+ <=> Pyruvate + NADH + H+ (R00703, EC 1.1.1.27). Catalysed by L-lactate dehydrogenase: 118705805, 118712723, 118712724, 118724041, 118725540, LDHB (118730011).
  Ethanol <=> Acetaldehyde. Ethanol + NADP+ <=> Acetaldehyde + NADPH + H+ (R00746, EC 1.1.1.2). Catalysed by alcohol dehydrogenase (NADP+): AKR1A1 (118723856).
  Ethanol <=> Acetaldehyde. Ethanol + NAD+ <=> Acetaldehyde + NADH + H+ (R00754, EC 1.1.1.1). Catalysed by S-(hydroxymethyl)glutathione dehydrogenase / alcohol dehydrogenase: 118703748, 118724133; alcohol dehydrogenase 1/7: ADH7 (118703676), 118703697, 118703728; alcohol dehydrogenase 6: 118703718.
  5-Phosphoribosylamine <=> 5-Phospho-alpha-D-ribose 1-diphosphate. 5-Phosphoribosylamine + Diphosphate + L-Glutamate <=> L-Glutamine + 5-Phospho-alpha-D-ribose 1-diphosphate + H2O (R01072, EC 2.4.2.14). Catalysed by amidophosphoribosyltransferase: PPAT (118706336).
  L-Leucine <=> 4-Methyl-2-oxopentanoate. L-Leucine + 2-Oxoglutarate <=> 4-Methyl-2-oxopentanoate + L-Glutamate (R01090, EC 2.6.1.42). Catalysed by branched-chain amino acid aminotransferase: BCAT2, BCAT1.
  Butanoyl-CoA <=> Crotonoyl-CoA. Butanoyl-CoA + FAD <=> FADH2 + Crotonoyl-CoA (R01175, EC 1.3.3.6, 1.3.8.1, 1.3.8.7). Catalysed by acyl-CoA oxidase: ACOX1, ACOX3; butyryl-CoA dehydrogenase: ACADS (118725539); acyl-CoA dehydrogenase: ACADM (118723186); short-chain 2-methylacyl-CoA dehydrogenase: ACADSB (118719613).
  alpha-D-Glucose <=> beta-D-Glucose (R01602, EC 5.1.3.3). Catalysed by aldose 1-epimerase: GALM (118717258).
  beta-D-Glucose <=> beta-D-Glucose 6-phosphate. ATP + beta-D-Glucose <=> ADP + beta-D-Glucose 6-phosphate (R01600, EC 2.7.1.1, 2.7.1.2). Catalysed by hexokinase: HK3, HK2, HKDC1, HK1; glucokinase: GCK.
  beta-D-Glucose <=> beta-D-Glucose 6-phosphate. beta-D-Glucose + ADP <=> beta-D-Glucose 6-phosphate + AMP (R09086, EC 2.7.1.147). Catalysed by ADP-dependent glucokinase: ADPGK (118729279).
  alpha-D-Glucose <=> alpha-D-Glucose 6-phosphate. ATP + alpha-D-Glucose <=> ADP + alpha-D-Glucose 6-phosphate (R01786, EC 2.7.1.1, 2.7.1.2). Catalysed by hexokinase: HK3, HK2, HKDC1, HK1; glucokinase: GCK.
  (S)-3-Hydroxybutanoyl-CoA <=> Acetoacetyl-CoA. (S)-3-Hydroxybutanoyl-CoA + NAD+ <=> Acetoacetyl-CoA + NADH + H+ (R01975, EC 1.1.1.35). Catalysed by 3-hydroxyacyl-CoA dehydrogenase: HADH (118702928); enoyl-CoA hydratase / 3-hydroxyacyl-CoA dehydrogenase / 3,2-trans-enoyl-CoA isomerase: EHHADH (118723609).
  2-Hexaprenyl-3-methyl-5-hydroxy-6-methoxy-1,4-benzoquinone <=> Ubiquinone-6. 2-Hexaprenyl-3-methyl-5-hydroxy-6-methoxy-1,4-benzoquinone + S-Adenosyl-L-methionine <=> Ubiquinone-6 + S-Adenosyl-L-homocysteine (R02175, EC 2.1.1.64). Catalysed by polyprenyldihydroxybenzoate methyltransferase / 3-demethylubiquinol 3-O-methyltransferase: COQ3.
  Bilirubin <=> Bilirubin beta-diglucuronide. 2 UDP-glucuronate + Bilirubin <=> 2 UDP + Bilirubin beta-diglucuronide (R02389, EC 2.4.1.17). Catalysed by glucuronosyltransferase: 118705701, 118705721, 118705732, 118705753, UGT1A1 (118709113), 118709114, 118709115, 118709116.
  Bilirubin beta-diglucuronide <=> D-Urobilinogen. Bilirubin beta-diglucuronide + 2 H2O + 3 Reduced acceptor <=> D-Urobilinogen + 2 D-Glucuronate + 3 Acceptor (R04979, EC 3.2.1.31). Catalysed by beta-glucuronidase: GUSB (118702915).
  Bilirubin <=> Biliverdin. Bilirubin + NAD+ <=> Biliverdin + NADH + H+ (R02391, EC 1.3.1.24). Catalysed by biliverdin reductase: BLVRA (118711468); biliverdin reductase / flavin reductase: BLVRB (118702235).
  Bilirubin <=> Biliverdin. Bilirubin + NADP+ <=> Biliverdin + NADPH + H+ (R02393, EC 1.3.1.24). Catalysed by biliverdin reductase: BLVRA; biliverdin reductase / flavin reductase: BLVRB.
  Prunasin <=> Mandelonitrile. Prunasin + H2O <=> Mandelonitrile + D-Glucose (R02558, EC 3.2.1.21). Catalysed by beta-glucosidase: 118708294.
  Long-chain acyl-CoA <=> Long-chain fatty acid. Long-chain acyl-CoA + H2O <=> Long-chain fatty acid + CoA (R09450, EC 3.1.2.2). Catalysed by acyl-coenzyme A thioesterase THEM4: THEM4 (118727290); acyl-coenzyme A thioesterase 7: 118705207, ACOT7 (118731990); acyl-coenzyme A thioesterase THEM5: THEM5 (118727292).
  Long-chain acyl-CoA <=> Long-chain alcohol. Long-chain acyl-CoA + 2 NADPH + 2 H+ <=> Long-chain alcohol + 2 NADP+ + CoA (R10104, EC 1.2.1.84). Catalysed by alcohol-forming fatty acyl-CoA reductase: FAR1 (118712550), FAR2 (118728697).
  Prunasin <=> Amygdalin. Prunasin + D-Glucose <=> Amygdalin + H2O (R02985, EC 3.2.1.21). Catalysed by beta-glucosidase: 118708294.
  (S)-3-Hydroxybutanoyl-CoA <=> Crotonoyl-CoA. (S)-3-Hydroxybutanoyl-CoA <=> Crotonoyl-CoA + H2O (R03026, EC 4.2.1.17). Catalysed by enoyl-CoA hydratase: ECHS1 (118719554); enoyl-CoA hydratase / 3-hydroxyacyl-CoA dehydrogenase / 3,2-trans-enoyl-CoA isomerase: EHHADH; enoyl-CoA hydratase / long-chain 3-hydroxyacyl-CoA dehydrogenase: HADHA (118717224).
  (S)-2-Methylbutanoyl-CoA <=> 2-Methylbut-2-enoyl-CoA. (S)-2-Methylbutanoyl-CoA + Acceptor <=> 2-Methylbut-2-enoyl-CoA + Reduced acceptor (R03172, EC 1.3.8.1, 1.3.8.5, 1.3.8.7). Catalysed by butyryl-CoA dehydrogenase: ACADS; acyl-CoA dehydrogenase: ACADM; short-chain 2-methylacyl-CoA dehydrogenase: ACADSB.
  Links (S)-2-Methylbutanoyl-CoA and CoA. (S)-2-Methylbutanoyl-CoA + Enzyme N6-(dihydrolipoyl)lysine <=> CoA + [Dihydrolipoyllysine-residue (2-methylpropanoyl)transferase] S-(2-methylbutanoyl)dihydrolipoyllysine (R03174, EC 2.3.1.168). Catalysed by 2-oxoisovalerate dehydrogenase E2 component (dihydrolipoyl transacylase): DBT (118727485).
  Lathosterol <=> 5alpha-Cholest-8-en-3beta-ol (R03353, EC 5.3.3.5). Catalysed by cholestenol Delta-isomerase: EBP.
  Calcidiol <=> Vitamin D3. Calcidiol + [Oxidized NADPH---hemoprotein reductase] + H2O <=> Vitamin D3 + [Reduced NADPH---hemoprotein reductase] + Oxygen (R03611, EC 1.14.14.24). Catalysed by vitamin D 25-hydroxylase: 118712446.
  5-Phosphoribosylamine <=> 5'-Phosphoribosylglycinamide. ATP + 5-Phosphoribosylamine + Glycine <=> ADP + Orthophosphate + 5'-Phosphoribosylglycinamide (R04144, EC 6.3.4.13). Catalysed by phosphoribosylamine--glycine ligase / phosphoribosylglycinamide formyltransferase / phosphoribosylformylglycinamidine cyclo-ligase: GART (118716057).
  5'-Phosphoribosylglycinamide <=> 5'-Phosphoribosyl-N-formylglycinamide. 10-Formyltetrahydrofolate + 5'-Phosphoribosylglycinamide <=> Tetrahydrofolate + 5'-Phosphoribosyl-N-formylglycinamide (R04325, EC 2.1.2.2). Catalysed by phosphoribosylamine--glycine ligase / phosphoribosylglycinamide formyltransferase / phosphoribosylformylglycinamidine cyclo-ligase: GART.
  5'-Phosphoribosyl-N-formylglycinamide <=> 2-(Formamido)-N1-(5'-phosphoribosyl)acetamidine. ATP + 5'-Phosphoribosyl-N-formylglycinamide + L-Glutamine + H2O <=> ADP + Orthophosphate + 2-(Formamido)-N1-(5'-phosphoribosyl)acetamidine + L-Glutamate (R04463, EC 6.3.5.3). Catalysed by phosphoribosylformylglycinamidine synthase: PFAS (118726857).
  2-(Formamido)-N1-(5'-phosphoribosyl)acetamidine <=> Aminoimidazole ribotide. ATP + 2-(Formamido)-N1-(5'-phosphoribosyl)acetamidine <=> ADP + Orthophosphate + Aminoimidazole ribotide (R04208, EC 6.3.3.1). Catalysed by phosphoribosylamine--glycine ligase / phosphoribosylglycinamide formyltransferase / phosphoribosylformylglycinamidine cyclo-ligase: GART.
  1-(5-Phospho-D-ribosyl)-5-amino-4-imidazolecarboxylate <=> Aminoimidazole ribotide. 1-(5-Phospho-D-ribosyl)-5-amino-4-imidazolecarboxylate <=> Aminoimidazole ribotide + CO2 (R04209, EC 4.1.1.21). Catalysed by phosphoribosylaminoimidazole carboxylase / phosphoribosylaminoimidazole-succinocarboxamide synthase: PAICS (118706364).
  1-(5-Phospho-D-ribosyl)-5-amino-4-imidazolecarboxylate <=> 1-(5'-Phosphoribosyl)-5-amino-4-(N-succinocarboxamide)-imidazole. ATP + 1-(5-Phospho-D-ribosyl)-5-amino-4-imidazolecarboxylate + L-Aspartate <=> ADP + Orthophosphate + 1-(5'-Phosphoribosyl)-5-amino-4-(N-succinocarboxamide)-imidazole (R04591, EC 6.3.2.6). Catalysed by phosphoribosylaminoimidazole carboxylase / phosphoribosylaminoimidazole-succinocarboxamide synthase: PAICS.
  1-(5'-Phosphoribosyl)-5-amino-4-(N-succinocarboxamide)-imidazole <=> 1-(5'-Phosphoribosyl)-5-amino-4-imidazolecarboxamide. 1-(5'-Phosphoribosyl)-5-amino-4-(N-succinocarboxamide)-imidazole <=> Fumarate + 1-(5'-Phosphoribosyl)-5-amino-4-imidazolecarboxamide (R04559, EC 4.3.2.2). Catalysed by adenylosuccinate lyase: ADSL (118730899).
  1-(5'-Phosphoribosyl)-5-amino-4-imidazolecarboxamide <=> 1-(5'-Phosphoribosyl)-5-formamido-4-imidazolecarboxamide. 10-Formyltetrahydrofolate + 1-(5'-Phosphoribosyl)-5-amino-4-imidazolecarboxamide <=> Tetrahydrofolate + 1-(5'-Phosphoribosyl)-5-formamido-4-imidazolecarboxamide (R04560, EC 2.1.2.3). Catalysed by phosphoribosylaminoimidazolecarboxamide formyltransferase / IMP cyclohydrolase: ATIC.
  (2S,3S)-3-Hydroxy-2-methylbutanoyl-CoA <=> 2-Methylacetoacetyl-CoA. (2S,3S)-3-Hydroxy-2-methylbutanoyl-CoA + NAD+ <=> 2-Methylacetoacetyl-CoA + NADH + H+ (R04203, EC 1.1.1.178, 1.1.1.35). Catalysed by 3-hydroxyacyl-CoA dehydrogenase: HADH; enoyl-CoA hydratase / 3-hydroxyacyl-CoA dehydrogenase / 3,2-trans-enoyl-CoA isomerase: EHHADH; 3-hydroxyacyl-CoA dehydrogenase / 3-hydroxy-2-methylbutyryl-CoA dehydrogenase: 118706130, 118706176, HSD17B10 (118714042).
  (2S,3S)-3-Hydroxy-2-methylbutanoyl-CoA <=> 2-Methylbut-2-enoyl-CoA. (2S,3S)-3-Hydroxy-2-methylbutanoyl-CoA <=> 2-Methylbut-2-enoyl-CoA + H2O (R04204, EC 4.2.1.17). Catalysed by enoyl-CoA hydratase: ECHS1; enoyl-CoA hydratase / 3-hydroxyacyl-CoA dehydrogenase / 3,2-trans-enoyl-CoA isomerase: EHHADH; enoyl-CoA hydratase / long-chain 3-hydroxyacyl-CoA dehydrogenase: HADHA.
  Lathosterol <=> 7-Dehydrocholesterol. Lathosterol + 2 Ferrocytochrome b5 + Oxygen + 2 H+ <=> 7-Dehydrocholesterol + 2 Ferricytochrome b5 + 2 H2O (R07215, EC 1.14.19.20). Catalysed by Delta7-sterol 5-desaturase: SC5D.
  1,7-Dimethylxanthine <=> 5-Acetylamino-6-formylamino-3-methyluracil (R07940, EC 2.3.1.5). Catalysed by arylamine N-acetyltransferase: 118729707, 118730409, 118730410.
  alpha-D-Glucose <=> alpha-D-Glucose 6-phosphate. alpha-D-Glucose + ADP <=> alpha-D-Glucose 6-phosphate + AMP (R09085, EC 2.7.1.147). Catalysed by ADP-dependent glucokinase: ADPGK.
  Very-long-chain (3R)-3-hydroxyacyl-CoA <=> Very-long-chain 3-oxoacyl-CoA. Very-long-chain (3R)-3-hydroxyacyl-CoA + NADP+ <=> Very-long-chain 3-oxoacyl-CoA + NADPH + H+ (R10826, EC 1.1.1.330). Catalysed by 17beta-estradiol 17-dehydrogenase / very-long-chain 3-oxoacyl-CoA reductase: 118706806, HSD17B12 (118713576).
  Very-long-chain (3R)-3-hydroxyacyl-CoA <=> Very-long-chain trans-2,3-dehydroacyl-CoA. Very-long-chain (3R)-3-hydroxyacyl-CoA <=> Very-long-chain trans-2,3-dehydroacyl-CoA + H2O (R10827, EC 4.2.1.134). Catalysed by very-long-chain (3R)-3-hydroxyacyl-CoA dehydratase: HACD4 (118716623), HACD3 (118719393), HACD2 (118724364), HACD1 (118730883).
  Very-long-chain trans-2,3-dehydroacyl-CoA <=> Very-long-chain acyl-CoA. Very-long-chain acyl-CoA + NADP+ <=> Very-long-chain trans-2,3-dehydroacyl-CoA + NADPH + H+ (R10828, EC 1.3.1.93). Catalysed by very-long-chain enoyl-CoA reductase: TECR (118706496).
  UDP-glucose <=> D-Glucose 1-phosphate. UDP-glucose + H2O <=> UMP + D-Glucose 1-phosphate (R00287, EC 3.6.1.9). Catalysed by ectonucleotide pyrophosphatase/phosphodiesterase family member 1/3: ENPP1 (118705475), ENPP3 (118705831).
  UDP-glucose <=> D-Glucose 1-phosphate. UTP + D-Glucose 1-phosphate <=> Diphosphate + UDP-glucose (R00289, EC 2.7.7.9). Catalysed by UTP--glucose-1-phosphate uridylyltransferase: UGP2 (118717427).
  UDP-glucose <=> Amylose. UDP-glucose + Amylose <=> UDP + Amylose (R00292, EC 2.4.1.11). Catalysed by glycogen synthase: GYS1 (118712162), GYS2 (118730213); glycogenin: GYG1 (118722864).
  D-Fructose <=> D-Fructose 6-phosphate. ATP + D-Fructose <=> ADP + D-Fructose 6-phosphate (R00760, EC 2.7.1.1). Catalysed by hexokinase: HK3, HK2, HKDC1, HK1.
  Sucrose <=> D-Fructose. Sucrose + H2O <=> D-Fructose + D-Glucose (R00801, EC 3.2.1.10, 3.2.1.20, 3.2.1.48). Catalysed by alpha-glucosidase: 118730502; sucrase-isomaltase: SI (118723506); maltase-glucoamylase: MGAM (118714059); lysosomal alpha-glucosidase: GAA (118704478); neutral alpha-glucosidase C: GANC (118722915).
  (S)-3-Methyl-2-oxopentanoic acid + Enzyme N6-(lipoyl)lysine <=> [Dihydrolipoyllysine-residue (2-methylpropanoyl)transferase] S-(2-methylbutanoyl)dihydrolipoyllysine + CO2 (R04225, EC 1.2.4.4). Catalysed by 2-oxoisovalerate dehydrogenase E1 component subunit alpha: BCKDHA (118702313), 118706803; 2-oxoisovalerate dehydrogenase E1 component subunit beta: BCKDHB (118705048).
  Episterol + 2 Ferrocytochrome b5 + Oxygen + 2 H+ <=> 5,7,24(28)-Ergostatrienol + 2 Ferricytochrome b5 + 2 H2O (R07505). Catalysed by Delta7-sterol 5-desaturase: SC5D.
  Enzyme N6-(dihydrolipoyl)lysine + NAD+ <=> Enzyme N6-(lipoyl)lysine + NADH + H+ (R07618, EC 1.8.1.4). Catalysed by dihydrolipoyl dehydrogenase: DLD.

Other genes on the map:
  PDHX (118713640): dihydrolipoamide dehydrogenase-binding protein of pyruvate dehydrogenase complex [K13997]
  BPNT2 (118718283): Golgi-resident adenosine 3',5'-bisphosphate 3'-phosphatase [K15759; EC 3.1.3.7]

Modules complete in this genome:
  C10-C20 isoprenoid biosynthesis, non-plant eukaryotes (M00367)
  C5 isoprenoid biosynthesis, mevalonate pathway (M00095)
  Heme biosynthesis, animals and fungi, glycine => heme (M00868)
